Novobiocin biosynthesis - Cellvibrio sp. KY-YJ-3
KEGG pathway cek00401
Organism: Cellvibrio sp. KY-YJ-3 (Prokaryotes > Bacteria > other Gammaproteobacteria > Cellvibrio)
The steps and any description are KEGG's general ones. This genome's genes are matched to them by orthology.
Class: Metabolism > Biosynthesis of other secondary metabolites

## Reactions
* L-Tyrosine <=> 3-(4-Hydroxyphenyl)pyruvate. L-Tyrosine + 2-Oxoglutarate <=> 3-(4-Hydroxyphenyl)pyruvate + L-Glutamate (R00734, EC 2.6.1.1, 2.6.1.9). Catalysed by aspartate aminotransferase: D0B88_08920; histidinol-phosphate aminotransferase: D0B88_08875.
